One subsystem of universe_bacteria (cdanielmachado/carveme), a genome-scale metabolic model of an organism or community that the file does not name: 28 reactions.
The model file names no subsystems; reactions are grouped by the subsystem or pathway that their identifiers have in BiGG, VMH, KEGG or MetaCyc, so a group may be only a fragment of its pathway.

reaction | equation | compartment | EC | gene rule | PMID
Betaine-aldehyde dehydrogenase | Betaine aldehyde + H2O + NADP+ -> Glycine betaine + 2 H+ + NADPH | cytosol | 1.2.1.8 | - | -
Glycine betaine demethylase | Glycine betaine + H2O + O2 -> N,N-Dimethylglycine + Formaldehyde + Hydrogen peroxide | cytosol | - | - | -
Dimethylglycine dehydrogenase | N,N-Dimethylglycine + H2O + NAD+ <-> Formaldehyde + H+ + NADH + Sarcosine | cytosol | - | - | -
Sarcosine oxidase  tetrahydrofolate dependent | O2 + Sarcosine + 5,6,7,8-Tetrahydrofolate -> Glycine + Hydrogen peroxide + 5,10-Methylenetetrahydrofolate | cytosol | - | - | -
CHOLINE-SULFATASE-RXN | Choline sulfate + H2O -> Choline + H+ + Sulfate | cytosol | 3.1.6.6 | - | -
Creatinase | Creatine cytosol + H2O -> Sarcosine + Urea | cytosol | - | - | -
Carnitine 3 dehydrogenase | L-Carnitine + NAD+ -> 3 dehydrocarnitine + H+ + NADH | cytosol | - | - | -
3 oxoacid CoA transferase  Succinyl CoA dehydrocarnitine | 3 dehydrocarnitine + Succinyl-CoA -> 3 dehydrocarnitine coenzyme A + Succinate | cytosol | - | - | -
Glycine betaine CoA C acetyltransferase | CoA + 3 dehydrocarnitine coenzyme A <-> Acetyl-CoA + Glycine betaine coenzyme A | cytosol | - | - | -
Glycine betaine CoA thioesterase | Glycine betaine coenzyme A + H2O -> CoA + Glycine betaine + H+ | cytosol | - | - | -
Creatinine iminohydrolase | Creatinine + H2O + H+ -> N Methylhydantoin + Ammonium | cytosol | - | - | -
N methylhydantoinase  ATP hydrolysing | ATP + 2 H2O + N Methylhydantoin -> N Carbamoylsarcosine + ADP + 2 H+ + Phosphate | cytosol | - | - | -
N carbamoylsarcosine amidohydrolase | N Carbamoylsarcosine + H2O + 2 H+ -> CO2 + Ammonium + Sarcosine | cytosol | - | - | -
1 4 diguanidinobutane amidinohydrolase | 1 4 Diguanidinobutane + H2O -> Agmatine + Urea | cytosol | - | - | -
Guanidinoacetase | Guanidinoacetate + H2O -> Glycine + Urea | cytosol | - | - | -
Guanidinovalerate amidinohydrolase | Delta Guanidinovaleric acid + H2O -> 5-Aminopentanoate + Urea | cytosol | - | - | -
Putrescine Transaminase  pyruvate | Putrescine + Pyruvate -> 4-Aminobutanal + L-Alanine | cytosol | - | - | -
Gamma glutamyl delta amino valeric acid hydrolase | Gamma glutamyl gamma delta Aminovalerate acid + H2O -> 5-Aminopentanoate + L-Glutamate | cytosol | - | - | -
Gamma glutamyl cadaverine synthase | 1,5-Diaminopentane + ATP + L-Glutamate -> ADP + Gamma glutamyl cadaverine synthase + H+ + Phosphate | cytosol | - | - | -
Gamma glutamyl cadaverine oxidase | Gamma glutamyl cadaverine synthase + H2O + O2 -> Gamma glutamyl delta Aminopentanal + Hydrogen peroxide + Ammonium | cytosol | - | - | -
Gamma glutamyl delta aminovalerate dehydrogenase | Gamma glutamyl delta Aminopentanal + H2O + NAD+ <-> Gamma glutamyl gamma delta Aminovalerate acid + 2 H+ + NADH | cytosol | - | - | -
Gamma glutamyl diaminopropane synthase | 1 3 Diaminopropane + ATP + L-Glutamate -> ADP + Gamma glutamyl diaminopropane + H+ + Phosphate | cytosol | - | - | -
Gamma glutamyl diaminopropane oxidase | Gamma glutamyl diaminopropane + H2O + O2 -> Gamma glutamyl beta Aminopropion aldehyde + Hydrogen peroxide + Ammonium | cytosol | - | - | -
Gamma glutamyl beta aminopropionate dehydrogenase | Gamma glutamyl beta Aminopropion aldehyde + H2O + NAD+ <-> Gamma glutamyl gamma beta Aminopropionate + 2 H+ + NADH | cytosol | - | - | -
Gamma glutamyl beta aminopropionic acid hydrolase | Gamma glutamyl gamma beta Aminopropionate + H2O -> Beta-Alanine + L-Glutamate | cytosol | - | - | -
Gamma glutamyl spermidine synthase | ATP + L-Glutamate + Spermidine -> ADP + Gamma glutamyl spermidine + H+ + Phosphate | cytosol | - | - | -
Gamma glutamyl spermidine oxidase | Gamma glutamyl spermidine + H2O + O2 -> 1 3 Diaminopropane + Gamma-glutamyl-gamma-butyraldehyde + Hydrogen peroxide | cytosol | - | - | -
Gamma glutamyl gamma aminobutyric acid dehydrogenase | Gamma-glutamyl-gamma-butyraldehyde + H2O + NAD+ <-> Gamma-glutamyl-gamma aminobutyric acid + 2 H+ + NADH | cytosol | - | - | -

Subsystem: Alternate Carbon and Nitrogen source, Amines and Polyamines Metabolism